# De Novo Triacylglycerol Biosynthesis TG(18:1(9Z)/20:1(11Z)/20:4(8Z,11Z,14Z,17Z)) (SMP0090520, PW091540)

Organism: Rattus norvegicus
Category: Metabolic

## Summary
A triglyceride (TG, triacylglycerol, TAG, or triacylglyceride) is an ester derived from glycerol and three fatty acids. Triglycerides are the main constituents of body fat in humans and other animals, as well as vegetable fat. They are also present in the blood to enable the bidirectional transference of adipose fat and blood glucose from the liver, and are a major component of human skin oils (Wikipedia). De novo biosynthesis of triglycerides is also known as the phosphatidic acid pathway, and it is mainly associated with the liver and adipose tissue. All membrane-localized enzymes are coloured dark green in the image. First, dihydroxyacetone phosphate (or glycerone phosphate) from glycolysis is used by the cytosolic enzyme glycerol-3-phosphate dehydrogenase [NAD(+)] to synthesize sn-glycerol 3-phosphate. Second, the mitochondrial outer membrane enzyme glycerol-3-phosphate acyltransferase esterifies an acyl-group to the sn-1 position of sn-glycerol 3-phosphate to form 1-acyl-sn-glycerol 3-phosphate (lysophosphatidic acid or LPA). The next three steps are localized to the endoplasmic reticulum membrane. The enzyme 1-acyl-sn-glycerol-3-phosphate acyltransferase converts LPA into phosphatidic acid (1,2-diacyl-sn-glycerol 3-phosphate) by esterifying an acyl-group to the sn-2 position of the glycerol backbone. Next, magnesium-dependent phosphatidate phosphatase catalyzes the conversion of phosphatidic acid into diacylglycerol. Last, the enzyme diacylglycerol O-acyltransferase synthesizes triacylglycerol from diacylglycerol and a fatty acyl-CoA.

## Proteins
Glycerol-3-phosphate dehydrogenase [NAD(+)] (Gpd1l, D3ZAP9); Glycerol-3-phosphate acyltransferase 2, mitochondrial (Gpat2, D3ZI76); 1-acylglycerol-3-phosphate O-acyltransferase 1; Lipin 2; Diacylglycerol O-acyltransferase 1 (Dgat1, Q9ERM3)

## Metabolites
Coenzyme A; DG(18:1(9Z)/20:1(11Z)/0:0); Dihydroxyacetone phosphate; Eicosatetraenoyl-CoA; Glycerol 3-phosphate; Gondoyl-CoA; Hydrogen Ion; LPA(18:1(9Z)/0:0); NAD; NADH; Oleoyl-CoA; PA(18:1(9Z)/20:1(11Z)); Phosphate; TG(18:1(9Z)/20:1(11Z)/20:4(8Z,11Z,14Z,17Z)); Water

## Reactions
1. NADH + Dihydroxyacetone phosphate + Hydrogen Ion => NAD + Glycerol 3-phosphate; enzyme: Glycerol-3-phosphate dehydrogenase [NAD(+)], cytoplasmic (Gpd1l)
2. Oleoyl-CoA + Glycerol 3-phosphate => Coenzyme A + LPA(18:1(9Z)/0:0); enzyme: Glycerol-3-phosphate acyltransferase 2, mitochondrial (Gpat2)
3. Transport: LPA(18:1(9Z)/0:0) [Mitochondrial Outer Membrane] => LPA(18:1(9Z)/0:0) [Endoplasmic Reticulum Membrane]
4. LPA(18:1(9Z)/0:0) + Gondoyl-CoA => Coenzyme A + PA(18:1(9Z)/20:1(11Z)); enzyme: 1-acylglycerol-3-phosphate O-acyltransferase 1
5. Water + PA(18:1(9Z)/20:1(11Z)) => DG(18:1(9Z)/20:1(11Z)/0:0) + Phosphate; enzyme: Lipin 2
6. DG(18:1(9Z)/20:1(11Z)/0:0) + Eicosatetraenoyl-CoA => Coenzyme A + TG(18:1(9Z)/20:1(11Z)/20:4(8Z,11Z,14Z,17Z)); enzyme: Diacylglycerol O-acyltransferase (Dgat1)

## Linked pathways
Glycolysis via Dihydroxyacetone phosphate